1122984.13 (emmamglass/PATHGENN): Phenylalanine, tyrosine and tryptophan biosynthesis
Organism: Prevotella intermedia ATCC 25611 = DSM 20706
15 reactions and 14 genes.
The model file names no subsystems; reactions are grouped by the subsystem or pathway that their identifiers have in BiGG, VMH, KEGG or MetaCyc, so a group may be only a fragment of its pathway.
Identifiers like pit:PIN17_A0446 are KEGG genes, often of other species, which seem to stand in for this genome's matching genes.

1. ATP:shikimate 3-phosphotransferase, EC 2.7.1.71
   Shikimate + ATP <-> 3-phosphoshikimate + ADP + H+  (cytosol)
   Genes: pit:PIN17_A0446

2. 3-Phosphoshikimate 1-Carboxyvinyltransferase, EC 2.5.1.19
   Phosphoenolpyruvate + 3-phosphoshikimate -> Phosphate + 5-O--1-Carboxyvinyl-3-phosphoshikimate  (cytosol)
   Genes: emg:BBD33_02220 or pit:PIN17_A1952

3. Chorismate Synthase, EC 4.2.3.5
   5-O--1-Carboxyvinyl-3-phosphoshikimate -> Chorismate + Phosphate  (cytosol)
   Genes: pit:PIN17_A1156

4. ANS, EC 4.1.3.27
   L-Glutamine + Chorismate -> Pyruvate + L-Glutamate + H+ + Anthranilate  (cytosol)
   Genes: pit:PIN17_A1708

5. ANPRT, EC 2.4.2.18
   Anthranilate + PRPP -> N-5-phosphoribosyl-anthranilate + PPi + H+  (cytosol)
   Genes: daa:AKL17_1428

6. Pra Isomerase, EC 5.3.1.24
   N-5-phosphoribosyl-anthranilate <-> 1-(2-carboxyphenylamino)-1-deoxyribulose 5-phosphate  (cytosol)
   Genes: pit:PIN17_A1709

7. 1-(2-Carboxyphenylamino)-1-deoxy-D-ribulose-5-phosphate, EC 4.1.1.48
   1-(2-carboxyphenylamino)-1-deoxyribulose 5-phosphate + H+ -> Indoleglycerol phosphate + H2O + CO2  (cytosol)
   Genes: pit:PIN17_A1710

8. Chorismate Pyruvate-Lyase (Amino-Accepting; Anthranilate-Forming), EC 4.1.3.27
   NH3 + Chorismate -> H2O + Pyruvate + H+ + Anthranilate  (cytosol)
   Genes: pit:PIN17_A1708

9. Chorismate Mutase, EC 5.4.99.5
   Chorismate -> Prephenate  (cytosol)
   Genes: pit:PIN17_A1829

10. L-arogenate:2-oxoglutarate aminotransferase, EC 2.6.1.57, 2.6.1.78
   Pretyrosine + Oxaloacetate <-> Prephenate + L-Aspartate  (cytosol)
   Genes: mdv:C5Q96_00430

11. Shikimate 5-Dehydrogenase, EC 1.1.1.25, 1.1.1.282
   NADP + Shikimate <-> NADPH + H+ + 3-Dehydroshikimate  (cytosol)
   Genes: puv:PUV_21100 or pfus:ADJ77_08255

12. 3-DEHYDROQUINATE-DEHYDRATASE-RXN, EC 4.2.1.10
   5-Dehydroquinate <-> 3-Dehydroshikimate + H2O  (cytosol)
   Genes: puv:PUV_21100 or pit:PIN17_A0738

13. L-Arogenate Hydro-Lyase (Decarboxylating; L-Phenylalanine-Forming), EC 4.2.1.51, 4.2.1.91
   Pretyrosine + H+ -> H2O + CO2 + L-Phenylalanine  (cytosol)

14. Phosphoenolpyruvate:D-Erythrose-4-Phosphate C-(1-Carboxyvinyl)Transferase (Phosphate Hydrolysing, 2-Carboxy-2-Oxoethyl-Forming), EC 2.5.1.54, 4.1.2.15
   H2O + Phosphoenolpyruvate + D-Erythrose4-phosphate -> DAHP + Phosphate  (cytosol)

15. 3-Dehydroquinate-Synthase-Rxn.D, EC 4.2.3.4
   DAHP -> Phosphate + 5-Dehydroquinate  (cytosol)
   Genes: pit:PIN17_A1101